# Biosynthesis of secondary metabolites - Arabidopsis lyrata (lyrate rockcress) (part 1 of 5)
KEGG pathway aly01110
Organism: Arabidopsis lyrata (lyrate rockcress) (Eukaryotes > Plants > Eudicots > Mustard family)
Derived from the reference map by orthology, which does not show that the pathway is active here.
Only part of this genome's gene assignments is listed here.
Class: Pathway map

Phytosterol biosynthesis, squalene 2,3-epoxide => campesterol/sitosterol (module M00917, complete in this genome):
(1) (S)-2,3-Epoxysqualene <=> Cycloartenol (R03200, EC 5.4.99.8). Catalysed by cycloartenol synthase: 9319823.
(2) Cycloartenol <=> 24-Methylidenecycloartanol. Cycloartenol + S-Adenosyl-L-methionine <=> 24-Methylidenecycloartanol + S-Adenosyl-L-homocysteine (R07481, EC 2.1.1.41). Catalysed by sterol 24-C-methyltransferase: 9307650.
(3) 24-Methylidenecycloartanol <=> 3beta-Hydroxy-4beta,14alpha-dimethyl-9beta,19-cyclo-5alpha-ergost-24(24(1))-en-4alpha-carboxylate. 24-Methylidenecycloartanol + 6 Ferrocytochrome b5 + 3 Oxygen + 6 H+ <=> 3beta-Hydroxy-4beta,14alpha-dimethyl-9beta,19-cyclo-5alpha-ergost-24(24(1))-en-4alpha-carboxylate + 6 Ferricytochrome b5 + 4 H2O (R12377, EC 1.14.18.10). Catalysed by plant 4,4-dimethylsterol C-4alpha-methyl-monooxygenase: 110226378, 110226382, 9310821.
(4) 3beta-Hydroxy-4beta,14alpha-dimethyl-9beta,19-cyclo-5alpha-ergost-24(24(1))-en-4alpha-carboxylate <=> Cycloeucalenone. 3beta-Hydroxy-4beta,14alpha-dimethyl-9beta,19-cyclo-5alpha-ergost-24(24(1))-en-4alpha-carboxylate + NAD+ <=> Cycloeucalenone + NADH + CO2 + H+ (R12371, EC 1.1.1.418). Catalysed by plant 3beta-hydroxysteroid-4alpha-carboxylate 3-dehydrogenase: 9315018, 9317969, 9327409.
(5) Cycloeucalenone <=> Cycloeucalenol. Reaction R12399.
(6) Cycloeucalenol <=> Obtusifoliol (R03775, EC 5.5.1.9). Catalysed by cycloeucalenol cycloisomerase: 9301866.
(7) Obtusifoliol <=> 4alpha-Methyl-5alpha-ergosta-8,14,24(28)-trien-3beta-ol. Obtusifoliol + 3 [Reduced NADPH---hemoprotein reductase] + 3 Oxygen <=> 4alpha-Methyl-5alpha-ergosta-8,14,24(28)-trien-3beta-ol + Formate + 3 [Oxidized NADPH---hemoprotein reductase] + 4 H2O (R05731, EC 1.14.14.154). Catalysed by sterol 14alpha-demethylase: 9325951.
(8) 4alpha-Methyl-5alpha-ergosta-8,14,24(28)-trien-3beta-ol <=> 4alpha-Methylfecosterol. 4alpha-Methyl-5alpha-ergosta-8,14,24(28)-trien-3beta-ol + NADPH + H+ <=> 4alpha-Methylfecosterol + NADP+ (R07483, EC 1.3.1.70). Catalysed by Delta14-sterol reductase: 9313962.
(9) 4alpha-Methylfecosterol <=> 24-Methylenelophenol (R07484, EC 5.3.3.5). Catalysed by cholestenol Delta-isomerase: 9326429.
(10) 24-Methylenelophenol <=> 24-Ethylidenelophenol. S-Adenosyl-L-methionine + 24-Methylenelophenol <=> S-Adenosyl-L-homocysteine + 24-Ethylidenelophenol (R05776, EC 2.1.1.143). Catalysed by 24-methylenesterol C-methyltransferase: 9325120, 9329159.
(11) 24-Ethylidenelophenol <=> 4alpha-Carboxy-stigmasta-7,24(24(1))-dien-3beta-ol. 24-Ethylidenelophenol + 6 Ferrocytochrome b5 + 3 Oxygen + 6 H+ <=> 4alpha-Carboxy-stigmasta-7,24(24(1))-dien-3beta-ol + 6 Ferricytochrome b5 + 4 H2O (R12379, EC 1.14.18.11). Catalysed by plant 4alpha-monomethylsterol monooxygenase: 9315281, 9325711.
(12) 4alpha-Carboxy-stigmasta-7,24(24(1))-dien-3beta-ol <=> Avenastenone. 4alpha-Carboxy-stigmasta-7,24(24(1))-dien-3beta-ol + NAD+ <=> Avenastenone + NADH + CO2 + H+ (R12376, EC 1.1.1.418). Catalysed by plant 3beta-hydroxysteroid-4alpha-carboxylate 3-dehydrogenase: 9315018, 9317969, 9327409.
(13) Avenastenone <=> Delta7-Avenasterol. Reaction R12401.
(14) Delta7-Avenasterol <=> 5-Dehydroavenasterol. Delta7-Avenasterol + 2 Ferrocytochrome b5 + Oxygen + 2 H+ <=> 5-Dehydroavenasterol + 2 Ferricytochrome b5 + 2 H2O (R07486, EC 1.14.19.20). Catalysed by Delta7-sterol 5-desaturase: 9306601, 9306619, 9318308, 9320397.
(15) 5-Dehydroavenasterol <=> Isofucosterol (R07487, EC 1.3.1.21). Catalysed by 7-dehydrocholesterol reductase: 9330313.
(16) Isofucosterol <=> beta-Sitosterol. Isofucosterol + NADPH + H+ <=> beta-Sitosterol + NADP+ (R07488, EC 1.3.1.-). Catalysed by Delta24-sterol reductase: 9321400.
(17) From the product of step 9: 24-Methylenelophenol <=> 3beta-Hydroxyergosta-7,24(24(1))-dien-4alpha-carboxylate. 24-Methylenelophenol + 6 Ferrocytochrome b5 + 3 Oxygen + 6 H+ <=> 3beta-Hydroxyergosta-7,24(24(1))-dien-4alpha-carboxylate + 6 Ferricytochrome b5 + 4 H2O (R12378, EC 1.14.18.11). Catalysed by plant 4alpha-monomethylsterol monooxygenase: 9315281, 9325711.
(18) 3beta-Hydroxyergosta-7,24(24(1))-dien-4alpha-carboxylate <=> Episterone. 3beta-Hydroxyergosta-7,24(24(1))-dien-4alpha-carboxylate + NAD+ <=> Episterone + NADH + CO2 + H+ (R12375, EC 1.1.1.418). Catalysed by plant 3beta-hydroxysteroid-4alpha-carboxylate 3-dehydrogenase: 9315018, 9317969, 9327409.
(19) Episterone <=> Episterol. Reaction R12400.
(20) Episterol <=> 5-Dehydroepisterol. Episterol + 2 Ferrocytochrome b5 + Oxygen + 2 H+ <=> 5-Dehydroepisterol + 2 Ferricytochrome b5 + 2 H2O (R07491, EC 1.14.19.20). Catalysed by Delta7-sterol 5-desaturase: 9306601, 9306619, 9318308, 9320397.
(21) 5-Dehydroepisterol <=> 24-Methylenecholesterol (R07492, EC 1.3.1.21). Catalysed by 7-dehydrocholesterol reductase: 9330313.
(22) 24-Methylenecholesterol <=> Campesterol. 24-Methylenecholesterol + NADPH + H+ <=> Campesterol + NADP+ (R07493, EC 1.3.1.-). Catalysed by Delta24-sterol reductase: 9321400.

Jasmonic acid biosynthesis (module M00113, complete in this genome):
(1) (9Z,12Z,15Z)-Octadecatrienoic acid <=> 13(S)-HPOT. (9Z,12Z,15Z)-Octadecatrienoic acid + Oxygen <=> 13(S)-HPOT (R07869, EC 1.13.11.12). Catalysed by lipoxygenase: 9313456, 9323195, 9323501, 9329013.
(2) 13(S)-HPOT <=> (9Z,15Z)-(13S)-12,13-Epoxyoctadeca-9,11,15-trienoic acid. 13(S)-HPOT <=> (9Z,15Z)-(13S)-12,13-Epoxyoctadeca-9,11,15-trienoic acid + H2O (R07863, EC 4.2.1.92). Catalysed by hydroperoxide dehydratase: 9299830, 9301581.
(3) (9Z,15Z)-(13S)-12,13-Epoxyoctadeca-9,11,15-trienoic acid <=> (9S,13S,15Z)-12-Oxophyto-10,15-dienoate (R03402, EC 5.3.99.6). Catalysed by allene oxide cyclase: 9311345, 9311346, 9311347, 9326060.
(4) (9S,13S,15Z)-12-Oxophyto-10,15-dienoate <=> (9S,13S,15Z)-12-Oxo-10,11-dihydrophyto-15-enoate. (9S,13S,15Z)-12-Oxo-10,11-dihydrophyto-15-enoate + NADP+ <=> (9S,13S,15Z)-12-Oxophyto-10,15-dienoate + NADPH + H+ (R03401, EC 1.3.1.42). Catalysed by 12-oxophytodienoic acid reductase: 110225136, 110230618, 9321879, 9325159, 9325812.
(5) (9S,13S,15Z)-12-Oxo-10,11-dihydrophyto-15-enoate <=> OPC8-CoA. ATP + (9S,13S,15Z)-12-Oxo-10,11-dihydrophyto-15-enoate + CoA <=> AMP + Diphosphate + OPC8-CoA (R07887, EC 6.2.1.-). Catalysed by OPC-8:0 CoA ligase 1: 110224657, 110225191, 9306937, 9326453, 9329175.
(6) OPC8-CoA <=> trans-2-Enoyl-OPC8-CoA. OPC8-CoA + FAD <=> trans-2-Enoyl-OPC8-CoA + FADH2 (R07888, EC 1.3.3.6). Catalysed by acyl-CoA oxidase: 9298470, 9302722, 9304175, 9312174, 9317475, 9325662, 9328396.
(7) trans-2-Enoyl-OPC8-CoA <=> 3-Oxo-OPC8-CoA. 3-Hydroxy-OPC8-CoA <=> trans-2-Enoyl-OPC8-CoA + H2O (R07889, EC 4.2.1.17). Catalysed by enoyl-CoA hydratase/3-hydroxyacyl-CoA dehydrogenase: 9305530, 9320679. Alternatively: 3-Hydroxy-OPC8-CoA + NAD+ <=> 3-Oxo-OPC8-CoA + NADH + H+ (R07890, EC 1.1.1.211, 1.1.1.35). Catalysed by enoyl-CoA hydratase/3-hydroxyacyl-CoA dehydrogenase: 9305530, 9320679.
(8) 3-Oxo-OPC8-CoA <=> OPC6-CoA. OPC6-CoA + Acetyl-CoA <=> CoA + 3-Oxo-OPC8-CoA (R07891, EC 2.3.1.16). Catalysed by acetyl-CoA acyltransferase 1: 9300002, 9317332, 9328300.
(9) OPC6-CoA <=> trans-2-Enoyl-OPC6-CoA. OPC6-CoA + FAD <=> trans-2-Enoyl-OPC6-CoA + FADH2 (R07892, EC 1.3.3.6). Catalysed by acyl-CoA oxidase: 9298470, 9302722, 9304175, 9312174, 9317475, 9325662, 9328396.
(10) trans-2-Enoyl-OPC6-CoA <=> 3-Oxo-OPC6-CoA. 3-Hydroxy-OPC6-CoA <=> trans-2-Enoyl-OPC6-CoA + H2O (R07893, EC 4.2.1.17). Catalysed by enoyl-CoA hydratase/3-hydroxyacyl-CoA dehydrogenase: 9305530, 9320679. Alternatively: 3-Hydroxy-OPC6-CoA + NAD+ <=> 3-Oxo-OPC6-CoA + NADH + H+ (R07894, EC 1.1.1.211, 1.1.1.35). Catalysed by enoyl-CoA hydratase/3-hydroxyacyl-CoA dehydrogenase: 9305530, 9320679.
(11) 3-Oxo-OPC6-CoA <=> OPC4-CoA. OPC4-CoA + Acetyl-CoA <=> CoA + 3-Oxo-OPC6-CoA (R07895, EC 2.3.1.16). Catalysed by acetyl-CoA acyltransferase 1: 9300002, 9317332, 9328300.
(12) OPC4-CoA <=> trans-2-Enoyl-OPC4-CoA. OPC4-CoA + FAD <=> trans-2-Enoyl-OPC4-CoA + FADH2 (R07896, EC 1.3.3.6). Catalysed by acyl-CoA oxidase: 9298470, 9302722, 9304175, 9312174, 9317475, 9325662, 9328396.
(13) trans-2-Enoyl-OPC4-CoA <=> 3-Oxo-OPC4-CoA. 3-Hydroxy-OPC4-CoA <=> trans-2-Enoyl-OPC4-CoA + H2O (R07897, EC 4.2.1.17). Catalysed by enoyl-CoA hydratase/3-hydroxyacyl-CoA dehydrogenase: 9305530, 9320679. Alternatively: 3-Hydroxy-OPC4-CoA + NAD+ <=> 3-Oxo-OPC4-CoA + NADH + H+ (R07898, EC 1.1.1.211, 1.1.1.35). Catalysed by enoyl-CoA hydratase/3-hydroxyacyl-CoA dehydrogenase: 9305530, 9320679.
(14) 3-Oxo-OPC4-CoA <=> (+)-7-Isojasmonic acid CoA. (+)-7-Isojasmonic acid CoA + Acetyl-CoA <=> CoA + 3-Oxo-OPC4-CoA (R07899, EC 2.3.1.16). Catalysed by acetyl-CoA acyltransferase 1: 9300002, 9317332, 9328300.
(15) (+)-7-Isojasmonic acid CoA => (+)-7-Isojasmonic acid. Reaction R07902.

Monolignol biosynthesis, phenylalanine/tyrosine => monolignol (module M00039, complete in this genome):
(1) L-Phenylalanine <=> trans-Cinnamate. L-Phenylalanine <=> trans-Cinnamate + Ammonia (R00697, EC 4.3.1.24). Catalysed by phenylalanine ammonia-lyase: 9309209, 9312266, 9317554, 9318728.
(2) trans-Cinnamate <=> 4-Coumarate. trans-Cinnamate + [Reduced NADPH---hemoprotein reductase] + Oxygen <=> 4-Coumarate + [Oxidized NADPH---hemoprotein reductase] + H2O (R02253, EC 1.14.14.91). Catalysed by trans-cinnamate 4-monooxygenase: 9317181.
(3) New starting compound: L-Tyrosine <=> 4-Coumarate. Reaction R00737.
(4) 4-Coumarate <=> p-Coumaroyl-CoA. ATP + 4-Coumarate + CoA <=> AMP + Diphosphate + p-Coumaroyl-CoA (R01616, EC 6.2.1.12). Catalysed by 4-coumarate--CoA ligase: 9302623, 9306078, 9308807, 9319361, 9321496, 9322511, 9324368, 9327714.
(5) p-Coumaroyl-CoA <=> 4-Hydroxycinnamyl aldehyde. 4-Hydroxycinnamyl aldehyde + CoA + NADP+ <=> p-Coumaroyl-CoA + NADPH + H+ (R01615, EC 1.2.1.44). Catalysed by cinnamoyl-CoA reductase: 110224260, 9326201.
(6) 4-Hydroxycinnamyl aldehyde <=> 4-Coumaryl alcohol. 4-Hydroxycinnamyl aldehyde + NADPH + H+ <=> 4-Coumaryl alcohol + NADP+ (R07437, EC 1.1.1.195). Catalysed by cinnamyl-alcohol dehydrogenase: 9302914, 9305024, 9305026, 9305027, 9305236, 9316464, 9319250, 9324951; cinnamyl-alcohol dehydrogenase: 9315583, 9326958.
(7) From the product of step 4: p-Coumaroyl-CoA <=> 4-Coumaroylshikimate. p-Coumaroyl-CoA + Shikimate <=> CoA + 4-Coumaroylshikimate (R02416, EC 2.3.1.133). Catalysed by shikimate O-hydroxycinnamoyltransferase: 9300608, 9322309, 9327949.
(8) 4-Coumaroylshikimate <=> 5-O-Caffeoylshikimic acid. 4-Coumaroylshikimate + [Reduced NADPH---hemoprotein reductase] + Oxygen <=> 5-O-Caffeoylshikimic acid + [Oxidized NADPH---hemoprotein reductase] + H2O (R06582, EC 1.14.14.96). Catalysed by 5-O-(4-coumaroyl)-D-quinate 3'-monooxygenase: 9315964.
(9) 5-O-Caffeoylshikimic acid <=> Caffeoyl-CoA. 5-O-Caffeoylshikimic acid + CoA <=> Caffeoyl-CoA + Shikimate (R07433, EC 2.3.1.133). Catalysed by shikimate O-hydroxycinnamoyltransferase: 9300608, 9322309, 9327949.
(10) Caffeoyl-CoA <=> Feruloyl-CoA. S-Adenosyl-L-methionine + Caffeoyl-CoA <=> S-Adenosyl-L-homocysteine + Feruloyl-CoA (R01942, EC 2.1.1.104). Catalysed by caffeoyl-CoA O-methyltransferase: 9305249, 9305692, 9324710, 9326760.
(11) Feruloyl-CoA <=> Coniferyl aldehyde. Coniferyl aldehyde + CoA + NADP+ <=> Feruloyl-CoA + NADPH + H+ (R02193, EC 1.2.1.44). Catalysed by cinnamoyl-CoA reductase: 110224260, 9326201.
(12) Coniferyl aldehyde <=> Coniferyl alcohol. Coniferyl alcohol + NADP+ <=> Coniferyl aldehyde + NADPH + H+ (R02593, EC 1.1.1.195). Catalysed by cinnamyl-alcohol dehydrogenase: 9302914, 9305024, 9305026, 9305027, 9305236, 9316464, 9319250, 9324951; cinnamyl-alcohol dehydrogenase: 9315583, 9326958.
(13) From the product of step 11: Coniferyl aldehyde <=> 5-Hydroxyconiferaldehyde. Coniferyl aldehyde + NADPH + H+ + Oxygen <=> 5-Hydroxyconiferaldehyde + NADP+ + H2O (R06572, EC 1.14.13.-). Catalysed by ferulate-5-hydroxylase: 9303101, 9304951, 9307157.
(14) 5-Hydroxyconiferaldehyde <=> Sinapoyl aldehyde. 5-Hydroxyconiferaldehyde + S-Adenosyl-L-methionine <=> Sinapoyl aldehyde + S-Adenosyl-L-homocysteine (R06576, EC 2.1.1.68). Catalysed by caffeic acid 3-O-methyltransferase / acetylserotonin O-methyltransferase / flavone 3'-O-methyltransferase: 9302094, 9302099, 9303555, 9303558.
(15) Sinapoyl aldehyde <=> Sinapyl alcohol. Sinapyl alcohol + NADP+ <=> Sinapoyl aldehyde + NADPH + H+ (R03918, EC 1.1.1.195). Catalysed by cinnamyl-alcohol dehydrogenase: 9302914, 9305024, 9305026, 9305027, 9305236, 9316464, 9319250, 9324951; cinnamyl-alcohol dehydrogenase: 9315583, 9326958.

Tocopherol/tocotorienol biosynthesis, homogentisate + phytyl/geranylgeranyl-PP => tocopherol/tocotorienol (module M00112, complete in this genome):
(1) Phytyl diphosphate + Homogentisate <=> 2-Methyl-6-phytylquinol. Phytyl diphosphate + Homogentisate <=> 2-Methyl-6-phytylquinol + Diphosphate + CO2 (R07500, EC 2.5.1.115). Catalysed by homogentisate phytyltransferase / homogentisate geranylgeranyltransferase: 9322319.
(2) 2-Methyl-6-phytylquinol <=> 2,3-Dimethyl-5-phytylquinol. 2-Methyl-6-phytylquinol + S-Adenosyl-L-methionine <=> 2,3-Dimethyl-5-phytylquinol + S-Adenosyl-L-homocysteine (R07501, EC 2.1.1.295). Catalysed by MPBQ/MSBQ methyltransferase: 9312789.
(3) 2,3-Dimethyl-5-phytylquinol <=> gamma-Tocopherol (R07502, EC 5.5.1.24). Catalysed by tocopherol cyclase: 9305317.
(4) gamma-Tocopherol <=> alpha-Tocopherol. S-Adenosyl-L-methionine + gamma-Tocopherol <=> S-Adenosyl-L-homocysteine + alpha-Tocopherol (R07236, EC 2.1.1.95). Catalysed by tocopherol O-methyltransferase: 9322850.
(5) From the product of step 1: 2-Methyl-6-phytylquinol <=> delta-Tocopherol (R07503, EC 5.5.1.24). Catalysed by tocopherol cyclase: 9305317.
(6) delta-Tocopherol <=> beta-Tocopherol. delta-Tocopherol + S-Adenosyl-L-methionine <=> beta-Tocopherol + S-Adenosyl-L-homocysteine (R07504, EC 2.1.1.95). Catalysed by tocopherol O-methyltransferase: 9322850.
(7) From the substrate of step 1: Geranylgeranyl diphosphate + Homogentisate <=> 6-Geranylgeranyl-2-methylbenzene-1,4-diol. Geranylgeranyl diphosphate + Homogentisate <=> Diphosphate + 6-Geranylgeranyl-2-methylbenzene-1,4-diol + CO2 (R10708, EC 2.5.1.116). Catalysed by homogentisate phytyltransferase / homogentisate geranylgeranyltransferase: 9322319.
(8) 6-Geranylgeranyl-2-methylbenzene-1,4-diol <=> 6-Geranylgeranyl-2,3-dimethylbenzene-1,4-diol. S-Adenosyl-L-methionine + 6-Geranylgeranyl-2-methylbenzene-1,4-diol <=> S-Adenosyl-L-homocysteine + 6-Geranylgeranyl-2,3-dimethylbenzene-1,4-diol (R10710, EC 2.1.1.295). Catalysed by MPBQ/MSBQ methyltransferase: 9312789.
(9) 6-Geranylgeranyl-2,3-dimethylbenzene-1,4-diol <=> gamma-Tocotrienol. gamma-Tocotrienol <=> 6-Geranylgeranyl-2,3-dimethylbenzene-1,4-diol (R10624, EC 5.5.1.24). Catalysed by tocopherol cyclase: 9305317.
(10) gamma-Tocotrienol <=> alpha-Tocotrienol. S-Adenosyl-L-methionine + gamma-Tocotrienol <=> S-Adenosyl-L-homocysteine + alpha-Tocotrienol (R10491, EC 2.1.1.95). Catalysed by tocopherol O-methyltransferase: 9322850.
(11) From the product of step 7: 6-Geranylgeranyl-2-methylbenzene-1,4-diol <=> delta-Tocotrienol. delta-Tocotrienol <=> 6-Geranylgeranyl-2-methylbenzene-1,4-diol (R10623, EC 5.5.1.24). Catalysed by tocopherol cyclase: 9305317.
(12) delta-Tocotrienol <=> beta-Tocotrienol. S-Adenosyl-L-methionine + delta-Tocotrienol <=> S-Adenosyl-L-homocysteine + beta-Tocotrienol (R10492, EC 2.1.1.95). Catalysed by tocopherol O-methyltransferase: 9322850.

Lycopene biosynthesis, geranylgeranyl-PP => lycopene (module M00097, complete in this genome):
(1) Geranylgeranyl diphosphate <=> Prephytoene diphosphate. 2 Geranylgeranyl diphosphate <=> Diphosphate + Prephytoene diphosphate (R02065, EC 2.5.1.32). Catalysed by 15-cis-phytoene synthase: 9307825.
(2) Prephytoene diphosphate <=> 15-cis-Phytoene. Prephytoene diphosphate <=> Diphosphate + 15-cis-Phytoene (R04218, EC 2.5.1.32). Catalysed by 15-cis-phytoene synthase: 9307825.
(3) 15-cis-Phytoene <=> 15,9'-dicis-Phytofluene. 15-cis-Phytoene + Plastoquinone <=> 15,9'-dicis-Phytofluene + Plastoquinol (R09653, EC 1.3.5.5). Catalysed by 15-cis-phytoene desaturase: 9306401.
(4) 15,9'-dicis-Phytofluene <=> 9,15,9'-tricis-zeta-Carotene. 15,9'-dicis-Phytofluene + Plastoquinone <=> 9,15,9'-tricis-zeta-Carotene + Plastoquinol (R09654, EC 1.3.5.5). Catalysed by 15-cis-phytoene desaturase: 9306401.
(5) 9,15,9'-tricis-zeta-Carotene <=> 9,9'-dicis-zeta-Carotene (R09655, EC 5.2.1.12). Catalysed by zeta-carotene isomerase: 9328664.
(6) 9,9'-dicis-zeta-Carotene <=> 7,9,9'-tricis-Neurosporene. 9,9'-dicis-zeta-Carotene + Quinone <=> 7,9,9'-tricis-Neurosporene + Hydroquinone (R09656, EC 1.3.5.6). Catalysed by zeta-carotene desaturase: 9320542.
(7) 7,9,9'-tricis-Neurosporene <=> 7,9,7',9'-tetracis-Lycopene. 7,9,9'-tricis-Neurosporene + Quinone <=> 7,9,7',9'-tetracis-Lycopene + Hydroquinone (R09658, EC 1.3.5.6). Catalysed by zeta-carotene desaturase: 9320542.
(8) 7,9,7',9'-tetracis-Lycopene <=> Lycopene (R07512, EC 5.2.1.13). Catalysed by prolycopene isomerase: 9328422.
(9) From the product of step 2: 15-cis-Phytoene <=> all-trans-Phytofluene. Reaction R09692.
(10) all-trans-Phytofluene <=> all-trans-zeta-Carotene. all-trans-Phytofluene + Acceptor <=> all-trans-zeta-Carotene + Reduced acceptor (R04787, EC 1.3.5.5). Catalysed by 15-cis-phytoene desaturase: 9306401.
(11) all-trans-zeta-Carotene <=> all-trans-Neurosporene. all-trans-zeta-Carotene + Reduced acceptor + Oxygen <=> all-trans-Neurosporene + 2 H2O + Acceptor (R04798, EC 1.3.5.6). Catalysed by zeta-carotene desaturase: 9320542.
(12) all-trans-Neurosporene <=> Lycopene. all-trans-Neurosporene + Reduced acceptor + Oxygen <=> Lycopene + Acceptor + 2 H2O (R04800, EC 1.3.5.6). Catalysed by zeta-carotene desaturase: 9320542.

Photorespiration (module M00532, complete in this genome):
(1) D-Ribulose 1,5-bisphosphate <=> 2-Phosphoglycolate + 3-Phospho-D-glycerate. D-Ribulose 1,5-bisphosphate + Oxygen <=> 3-Phospho-D-glycerate + 2-Phosphoglycolate (R03140, EC 4.1.1.39). Catalysed by ribulose-bisphosphate carboxylase large chain: rbcL (32283048); ribulose-bisphosphate carboxylase small chain: 110226891, 9304848, 9306912, 9324639.
(2) 2-Phosphoglycolate <=> Glycolate. 2-Phosphoglycolate + H2O <=> Glycolate + Orthophosphate (R01334, EC 3.1.3.18). Catalysed by phosphoglycolate phosphatase: 9299396, 9306556.
(3) Glycolate + Oxygen <=> Glyoxylate + Hydrogen peroxide (R00475, EC 1.1.3.15). Catalysed by (S)-2-hydroxy-acid oxidase: 110229874, 110230512, 9299068, 9306123, 9318936, 9321110, 9325253.
(4) Hydrogen peroxide <=> Oxygen. 2 Hydrogen peroxide <=> Oxygen + 2 H2O (R00009, EC 1.11.1.6). Catalysed by catalase: 110224639, 9305180, 9326457.
(5) From the product of step 3: Glyoxylate + L-Glutamate <=> 2-Oxoglutarate + Glycine. Glycine + 2-Oxoglutarate <=> Glyoxylate + L-Glutamate (R00372, EC 2.6.1.4, 2.6.1.44). Catalysed by alanine-glyoxylate transaminase / (R)-3-amino-2-methylpropionate-pyruvate transaminase: 9302946, 9315810, 9318653; alanine-glyoxylate transaminase / serine-glyoxylate transaminase / serine-pyruvate transaminase: 9321937; glutamate--glyoxylate aminotransferase: 9323376, 9329338.
- Alternative to step 5: Glyoxylate => Glycine. L-Alanine + Glyoxylate <=> Pyruvate + Glycine (R00369, EC 2.6.1.44). Catalysed by alanine-glyoxylate transaminase / (R)-3-amino-2-methylpropionate-pyruvate transaminase: 9302946, 9315810, 9318653; alanine-glyoxylate transaminase / serine-glyoxylate transaminase / serine-pyruvate transaminase: 9321937; glutamate--glyoxylate aminotransferase: 9323376, 9329338.
(6) Glycine <=> L-Serine. 5,10-Methylenetetrahydrofolate + Glycine + H2O <=> Tetrahydrofolate + L-Serine (R00945, EC 2.1.2.1). Catalysed by glycine hydroxymethyltransferase: 9302994, 9303311, 9304401, 9306422, 9308303, 9327283, 9329268.
(7) L-Serine + Glyoxylate <=> Hydroxypyruvate + Glycine (R00588, EC 2.6.1.45). Catalysed by alanine-glyoxylate transaminase / serine-glyoxylate transaminase / serine-pyruvate transaminase: 9321937.
(8) Hydroxypyruvate <=> D-Glycerate. D-Glycerate + NAD+ <=> Hydroxypyruvate + NADH + H+ (R01388, EC 1.1.1.29, 1.1.1.81). Catalysed by glycerate dehydrogenase: 9324707; glyoxylate/hydroxypyruvate reductase: 9316256, 9323920, 9326003. Alternatively: D-Glycerate + NADP+ <=> Hydroxypyruvate + NADPH + H+ (R01392, EC 1.1.1.79, 1.1.1.81). Catalysed by glyoxylate/hydroxypyruvate reductase: 9316256, 9323920, 9326003; glyoxylate/succinic semialdehyde reductase: 9321794, 9329023.
(9) D-Glycerate <=> 3-Phospho-D-glycerate. ATP + D-Glycerate <=> ADP + 3-Phospho-D-glycerate (R01514, EC 2.7.1.31). Catalysed by D-glycerate 3-kinase: 9323897.
(10) From the product of step 7: Glycine <=> Ammonia. Glycine + Tetrahydrofolate + NAD+ <=> 5,10-Methylenetetrahydrofolate + Ammonia + CO2 + NADH + H+ (R01221, EC 1.4.1.27). Catalysed by glycine cleavage system P protein (glycine dehydrogenase): 9303284, 9316808; dihydrolipoyl dehydrogenase: 9306249, 9319102, 9321261, 9330152; glycine cleavage system T protein (aminomethyltransferase): 9325963; glycine cleavage system H protein: 9317442, 9317460, 9327055.

Valine/isoleucine biosynthesis, pyruvate => valine / 2-oxobutanoate => isoleucine (module M00019, complete in this genome):
(1) Pyruvate <=> (S)-2-Acetolactate. (S)-2-Acetolactate + CO2 <=> 2 Pyruvate (R00226, EC 2.2.1.6). Catalysed by acetolactate synthase I/II/III large subunit: 9311981; acetolactate synthase I/III small subunit: 9309835, 9317264.
(2) (S)-2-Acetolactate <=> 3-Hydroxy-3-methyl-2-oxobutanoic acid (R05071, EC 1.1.1.86). Catalysed by ketol-acid reductoisomerase: 9314298.
(3) 3-Hydroxy-3-methyl-2-oxobutanoic acid <=> (R)-2,3-Dihydroxy-3-methylbutanoate. (R)-2,3-Dihydroxy-3-methylbutanoate + NADP+ <=> 3-Hydroxy-3-methyl-2-oxobutanoic acid + NADPH + H+ (R04440, EC 1.1.1.86). Catalysed by ketol-acid reductoisomerase: 9314298.
- Alternative to steps 2-3: (S)-2-Acetolactate => (R)-2,3-Dihydroxy-3-methylbutanoate. (R)-2,3-Dihydroxy-3-methylbutanoate + NADP+ <=> (S)-2-Acetolactate + NADPH + H+ (R04439, EC 1.1.1.86). Catalysed by ketol-acid reductoisomerase: 9314298.
(4) (R)-2,3-Dihydroxy-3-methylbutanoate <=> 3-Methyl-2-oxobutanoic acid. (R)-2,3-Dihydroxy-3-methylbutanoate <=> 3-Methyl-2-oxobutanoic acid + H2O (R04441, EC 4.2.1.9). Catalysed by dihydroxy-acid dehydratase: 9319583.
(5) 3-Methyl-2-oxobutanoic acid <=> L-Valine. L-Valine + 2-Oxoglutarate <=> 3-Methyl-2-oxobutanoic acid + L-Glutamate (R01214, EC 2.6.1.42). Catalysed by branched-chain amino acid aminotransferase: 9301055, 9312058, 9325852, 9327617, 9328608, 9330294.
(6) New starting compound: 2-Oxobutanoate <=> (S)-2-Aceto-2-hydroxybutanoate. Pyruvate + 2-Oxobutanoate <=> (S)-2-Aceto-2-hydroxybutanoate + CO2 (R08648, EC 2.2.1.6). Catalysed by acetolactate synthase I/II/III large subunit: 9311981; acetolactate synthase I/III small subunit: 9309835, 9317264.
(7) (S)-2-Aceto-2-hydroxybutanoate <=> (R)-3-Hydroxy-3-methyl-2-oxopentanoate (R05069, EC 1.1.1.86). Catalysed by ketol-acid reductoisomerase: 9314298.
(8) (R)-3-Hydroxy-3-methyl-2-oxopentanoate <=> (R)-2,3-Dihydroxy-3-methylpentanoate. (R)-2,3-Dihydroxy-3-methylpentanoate + NADP+ <=> (R)-3-Hydroxy-3-methyl-2-oxopentanoate + NADPH + H+ (R05068, EC 1.1.1.86). Catalysed by ketol-acid reductoisomerase: 9314298.
(9) (R)-2,3-Dihydroxy-3-methylpentanoate <=> (S)-3-Methyl-2-oxopentanoic acid. (R)-2,3-Dihydroxy-3-methylpentanoate <=> (S)-3-Methyl-2-oxopentanoic acid + H2O (R05070, EC 4.2.1.9). Catalysed by dihydroxy-acid dehydratase: 9319583.
(10) (S)-3-Methyl-2-oxopentanoic acid <=> L-Isoleucine. L-Isoleucine + 2-Oxoglutarate <=> (S)-3-Methyl-2-oxopentanoic acid + L-Glutamate (R02199, EC 2.6.1.42). Catalysed by branched-chain amino acid aminotransferase: 9301055, 9312058, 9325852, 9327617, 9328608, 9330294.

Histidine biosynthesis, PRPP => histidine (module M00026, complete in this genome):
(1) 5-Phospho-alpha-D-ribose 1-diphosphate <=> 1-(5-Phospho-D-ribosyl)-ATP. 1-(5-Phospho-D-ribosyl)-ATP + Diphosphate <=> ATP + 5-Phospho-alpha-D-ribose 1-diphosphate (R01071, EC 2.4.2.17). Catalysed by ATP phosphoribosyltransferase: 9322765, 9324293, 9328588.
(2) 1-(5-Phospho-D-ribosyl)-ATP <=> Phosphoribosyl-AMP. 1-(5-Phospho-D-ribosyl)-ATP + H2O <=> Phosphoribosyl-AMP + Diphosphate (R04035, EC 3.6.1.31). Catalysed by phosphoribosyl-AMP cyclohydrolase / phosphoribosyl-ATP pyrophosphohydrolase: 9327015.
(3) Phosphoribosyl-AMP <=> 5-(5-Phospho-D-ribosylaminoformimino)-1-(5-phosphoribosyl)-imidazole-4-carboxamide. Phosphoribosyl-AMP + H2O <=> 5-(5-Phospho-D-ribosylaminoformimino)-1-(5-phosphoribosyl)-imidazole-4-carboxamide (R04037, EC 3.5.4.19). Catalysed by phosphoribosyl-AMP cyclohydrolase / phosphoribosyl-ATP pyrophosphohydrolase: 9327015.
(4) 5-(5-Phospho-D-ribosylaminoformimino)-1-(5-phosphoribosyl)-imidazole-4-carboxamide <=> N-(5'-Phospho-D-1'-ribulosylformimino)-5-amino-1-(5''-phospho-D-ribosyl)-4-imidazolecarboxamide (R04640, EC 5.3.1.16). Catalysed by phosphoribosylformimino-5-aminoimidazole carboxamide ribotide isomerase: 9315665.
(5) N-(5'-Phospho-D-1'-ribulosylformimino)-5-amino-1-(5''-phospho-D-ribosyl)-4-imidazolecarboxamide <=> D-erythro-1-(Imidazol-4-yl)glycerol 3-phosphate. N-(5'-Phospho-D-1'-ribulosylformimino)-5-amino-1-(5''-phospho-D-ribosyl)-4-imidazolecarboxamide + L-Glutamine <=> D-erythro-1-(Imidazol-4-yl)glycerol 3-phosphate + 1-(5'-Phosphoribosyl)-5-amino-4-imidazolecarboxamide + L-Glutamate (R04558, EC 4.3.2.10). Catalysed by imidazole glycerol-phosphate synthase: 9303608.
(6) D-erythro-1-(Imidazol-4-yl)glycerol 3-phosphate <=> 3-(Imidazol-4-yl)-2-oxopropyl phosphate. D-erythro-1-(Imidazol-4-yl)glycerol 3-phosphate <=> 3-(Imidazol-4-yl)-2-oxopropyl phosphate + H2O (R03457, EC 4.2.1.19). Catalysed by imidazoleglycerol-phosphate dehydratase: 9304314, 9304457, 9321570.
(7) 3-(Imidazol-4-yl)-2-oxopropyl phosphate <=> L-Histidinol phosphate. L-Histidinol phosphate + 2-Oxoglutarate <=> 3-(Imidazol-4-yl)-2-oxopropyl phosphate + L-Glutamate (R03243, EC 2.6.1.9). Catalysed by histidinol-phosphate aminotransferase: 9323464.
(8) L-Histidinol phosphate <=> L-Histidinol. L-Histidinol phosphate + H2O <=> L-Histidinol + Orthophosphate (R03013, EC 3.1.3.15). Catalysed by inositol-phosphate phosphatase / L-galactose 1-phosphate phosphatase / histidinol-phosphatase: 9304959.
(9) L-Histidinol <=> L-Histidinal. L-Histidinol + NAD+ <=> L-Histidinal + NADH + H+ (R03012, EC 1.1.1.23). Catalysed by histidinol dehydrogenase: 9300949.
(10) L-Histidinal <=> L-Histidine. L-Histidinal + H2O + NAD+ <=> L-Histidine + NADH + H+ (R01163, EC 1.1.1.23). Catalysed by histidinol dehydrogenase: 9300949.

Heme biosynthesis, plants and bacteria, glutamate => heme (module M00121, complete in this genome):
(1) L-Glutamate <=> L-Glutamyl-tRNA(Glu). tRNA(Glu) + L-Glutamate + ATP <=> L-Glutamyl-tRNA(Glu) + Diphosphate + AMP (R05578, EC 6.1.1.17). Catalysed by glutamyl-tRNA synthetase: 9302661, 9308294, 9330143.
(2) L-Glutamyl-tRNA(Glu) <=> (S)-4-Amino-5-oxopentanoate. L-Glutamyl-tRNA(Glu) + NADPH + H+ <=> (S)-4-Amino-5-oxopentanoate + tRNA(Glu) + NADP+ (R04109, EC 1.2.1.70). Catalysed by glutamyl-tRNA reductase: 9317234, 9324318, 9328600.
(3) (S)-4-Amino-5-oxopentanoate <=> 5-Aminolevulinate. 5-Aminolevulinate <=> (S)-4-Amino-5-oxopentanoate (R02272, EC 5.4.3.8). Catalysed by glutamate-1-semialdehyde 2,1-aminomutase: 9300931, 9311990.
(4) 5-Aminolevulinate <=> Porphobilinogen. 2 5-Aminolevulinate <=> Porphobilinogen + 2 H2O (R00036, EC 4.2.1.24). Catalysed by porphobilinogen synthase: 9324795, 9330048.
(5) Porphobilinogen <=> Hydroxymethylbilane. 4 Porphobilinogen + H2O <=> Hydroxymethylbilane + 4 Ammonia (R00084, EC 2.5.1.61). Catalysed by hydroxymethylbilane synthase: 9307385.
(6) Hydroxymethylbilane <=> Uroporphyrinogen III. Hydroxymethylbilane <=> Uroporphyrinogen III + H2O (R03165, EC 4.2.1.75). Catalysed by uroporphyrinogen-III synthase: 9316874.
(7) Uroporphyrinogen III <=> Coproporphyrinogen III. Uroporphyrinogen III <=> Coproporphyrinogen III + 4 CO2 (R03197, EC 4.1.1.37). Catalysed by uroporphyrinogen decarboxylase: 9315940, 9318969.
(8) Coproporphyrinogen III <=> Protoporphyrinogen IX. Coproporphyrinogen III + Oxygen <=> Protoporphyrinogen IX + 2 CO2 + 2 H2O (R03220, EC 1.3.3.3). Catalysed by coproporphyrinogen III oxidase: 9310943, 9328225.
(9) Protoporphyrinogen IX <=> Protoporphyrin. Protoporphyrinogen IX + 3 Oxygen <=> Protoporphyrin + 3 Hydrogen peroxide (R03222, EC 1.3.3.4). Catalysed by protoporphyrinogen/coproporphyrinogen III oxidase: 9308948, 9309724.
(10) Protoporphyrin <=> Heme. Protoporphyrin + Fe2+ <=> Heme + 2 H+ (R00310, EC 4.98.1.1). Catalysed by protoporphyrin/coproporphyrin ferrochelatase: 9310362, 9315330.

Phylloquinone biosynthesis, chorismate (+ phytyl-PP) => phylloquinol (module M00932, complete in this genome):
(1) Chorismate <=> Isochorismate (R01717, EC 5.4.4.2). Catalysed by menaquinone-specific isochorismate synthase: 9323618, 9326365; isochorismate synthase / 2-succinyl-5-enolpyruvyl-6-hydroxy-3-cyclohexene-1-carboxylate synthase / 2-succinyl-6-hydroxy-2,4-cyclohexadiene-1-carboxylate synthase / o-succinylbenzoate synthase: 9324753.
(2) Isochorismate <=> 2-Succinyl-5-enolpyruvyl-6-hydroxy-3-cyclohexene-1-carboxylate. Isochorismate + 2-Oxoglutarate <=> 2-Succinyl-5-enolpyruvyl-6-hydroxy-3-cyclohexene-1-carboxylate + CO2 (R08165, EC 2.2.1.9). Catalysed by isochorismate synthase / 2-succinyl-5-enolpyruvyl-6-hydroxy-3-cyclohexene-1-carboxylate synthase / 2-succinyl-6-hydroxy-2,4-cyclohexadiene-1-carboxylate synthase / o-succinylbenzoate synthase: 9324753.
(3) 2-Succinyl-5-enolpyruvyl-6-hydroxy-3-cyclohexene-1-carboxylate <=> (1R,6R)-6-Hydroxy-2-succinylcyclohexa-2,4-diene-1-carboxylate. 2-Succinyl-5-enolpyruvyl-6-hydroxy-3-cyclohexene-1-carboxylate <=> (1R,6R)-6-Hydroxy-2-succinylcyclohexa-2,4-diene-1-carboxylate + Pyruvate (R08166, EC 4.2.99.20). Catalysed by isochorismate synthase / 2-succinyl-5-enolpyruvyl-6-hydroxy-3-cyclohexene-1-carboxylate synthase / 2-succinyl-6-hydroxy-2,4-cyclohexadiene-1-carboxylate synthase / o-succinylbenzoate synthase: 9324753.
(4) (1R,6R)-6-Hydroxy-2-succinylcyclohexa-2,4-diene-1-carboxylate <=> 2-Succinylbenzoate. 2-Succinylbenzoate + H2O <=> (1R,6R)-6-Hydroxy-2-succinylcyclohexa-2,4-diene-1-carboxylate (R04031, EC 4.2.1.113). Catalysed by isochorismate synthase / 2-succinyl-5-enolpyruvyl-6-hydroxy-3-cyclohexene-1-carboxylate synthase / 2-succinyl-6-hydroxy-2,4-cyclohexadiene-1-carboxylate synthase / o-succinylbenzoate synthase: 9324753.
(5) 2-Succinylbenzoate <=> 2-Succinylbenzoyl-CoA. ATP + 2-Succinylbenzoate + CoA <=> AMP + Diphosphate + 2-Succinylbenzoyl-CoA (R04030, EC 6.2.1.26). Catalysed by o-succinylbenzoate---CoA ligase: 9326938.
(6) 2-Succinylbenzoyl-CoA <=> 1,4-Dihydroxy-2-naphthoyl-CoA. 2-Succinylbenzoyl-CoA <=> 1,4-Dihydroxy-2-naphthoyl-CoA + H2O (R07263, EC 4.1.3.36). Catalysed by naphthoate synthase: 9324198.
(7) 1,4-Dihydroxy-2-naphthoyl-CoA <=> 1,4-Dihydroxy-2-naphthoate. 1,4-Dihydroxy-2-naphthoyl-CoA + H2O <=> 1,4-Dihydroxy-2-naphthoate + CoA (R07262, EC 3.1.2.28). Catalysed by 1,4-dihydroxy-2-naphthoyl-CoA hydrolase: 9300009, 9330167.
(8) 1,4-Dihydroxy-2-naphthoate => 2-Carboxy-1,4-naphthoquinone. Reaction R12254.
(9) 2-Carboxy-1,4-naphthoquinone + Phytyl diphosphate <=> 2-Phytyl-1,4-naphthoquinone. Phytyl diphosphate + 2-Carboxy-1,4-naphthoquinone <=> 2-Phytyl-1,4-naphthoquinone + Diphosphate + CO2 (R12255, EC 2.5.1.130). Catalysed by 2-carboxy-1,4-naphthoquinone phytyltransferase: 9322672.
(10) 2-Phytyl-1,4-naphthoquinone <=> Demethylphylloquinol. 2-Phytyl-1,4-naphthoquinone + NADPH + H+ <=> Demethylphylloquinol + NADP+ (R11061, EC 1.6.5.12). Catalysed by demethylphylloquinone reductase: 9309449.
(11) Demethylphylloquinol <=> Phylloquinol. Demethylphylloquinol + S-Adenosyl-L-methionine <=> Phylloquinol + S-Adenosyl-L-homocysteine (R04994, EC 2.1.1.329). Catalysed by demethylphylloquinol methyltransferase: 9329343.

Riboflavin biosynthesis, plants and bacteria, GTP => riboflavin/FMN/FAD (module M00125, complete in this genome):
(1) GTP <=> 2,5-Diamino-6-(5-phospho-D-ribosylamino)pyrimidin-4(3H)-one. GTP + 4 H2O <=> Formate + 2,5-Diamino-6-(5-phospho-D-ribosylamino)pyrimidin-4(3H)-one + 2 Orthophosphate (R00425, EC 3.5.4.25). Catalysed by 3,4-dihydroxy 2-butanone 4-phosphate synthase / GTP cyclohydrolase II: 9302420, 9302680, 9316511.
(2) 2,5-Diamino-6-(5-phospho-D-ribosylamino)pyrimidin-4(3H)-one <=> 5-Amino-6-(5'-phosphoribosylamino)uracil. 2,5-Diamino-6-(5-phospho-D-ribosylamino)pyrimidin-4(3H)-one + H2O <=> 5-Amino-6-(5'-phosphoribosylamino)uracil + Ammonia (R03459, EC 3.5.4.26). Catalysed by diaminohydroxyphosphoribosylaminopyrimidine deaminase / 5-amino-6-(5-phosphoribosylamino)uracil reductase: 9305989, 9311905.
(3) 5-Amino-6-(5'-phosphoribosylamino)uracil <=> 5-Amino-6-(5'-phospho-D-ribitylamino)uracil. 5-Amino-6-(5'-phospho-D-ribitylamino)uracil + NADP+ <=> 5-Amino-6-(5'-phosphoribosylamino)uracil + NADPH + H+ (R03458, EC 1.1.1.193). Catalysed by diaminohydroxyphosphoribosylaminopyrimidine deaminase / 5-amino-6-(5-phosphoribosylamino)uracil reductase: 9305989, 9311905.
(4) 5-Amino-6-(5'-phospho-D-ribitylamino)uracil <=> 5-Amino-6-(1-D-ribitylamino)uracil. 5-Amino-6-(5'-phospho-D-ribitylamino)uracil + H2O <=> 5-Amino-6-(1-D-ribitylamino)uracil + Orthophosphate (R07280, EC 3.1.3.104). Catalysed by FMN hydrolase / 5-amino-6-(5-phospho-D-ribitylamino)uracil phosphatase: 9325388; 5-amino-6-(5-phospho-D-ribitylamino)uracil phosphatase: 9310765.
(5) New starting compound: D-Ribulose 5-phosphate <=> L-3,4-Dihydroxybutan-2-one 4-phosphate. D-Ribulose 5-phosphate <=> L-3,4-Dihydroxybutan-2-one 4-phosphate + Formate (R07281, EC 4.1.99.12). Catalysed by 3,4-dihydroxy 2-butanone 4-phosphate synthase / GTP cyclohydrolase II: 9302420, 9302680, 9316511.
(6) 5-Amino-6-(1-D-ribitylamino)uracil + L-3,4-Dihydroxybutan-2-one 4-phosphate <=> 6,7-Dimethyl-8-(D-ribityl)lumazine. 5-Amino-6-(1-D-ribitylamino)uracil + L-3,4-Dihydroxybutan-2-one 4-phosphate <=> 6,7-Dimethyl-8-(D-ribityl)lumazine + 2 H2O + Orthophosphate (R04457, EC 2.5.1.78). Catalysed by 6,7-dimethyl-8-ribityllumazine synthase: 9318013.
(7) 6,7-Dimethyl-8-(D-ribityl)lumazine <=> Riboflavin. 2 6,7-Dimethyl-8-(D-ribityl)lumazine <=> Riboflavin + 5-Amino-6-(1-D-ribitylamino)uracil (R00066, EC 2.5.1.9). Catalysed by riboflavin synthase: 9320283.
(8) Riboflavin <=> FMN. ATP + Riboflavin <=> ADP + FMN (R00549, EC 2.7.1.26). Catalysed by riboflavin kinase / FMN hydrolase: 9303918.
(9) FMN <=> FAD. ATP + FMN <=> Diphosphate + FAD (R00161, EC 2.7.7.2). Catalysed by FAD synthetase: 9307391, 9308121.

C5 isoprenoid biosynthesis, non-mevalonate pathway (module M00096, complete in this genome):
(1) D-Glyceraldehyde 3-phosphate + Pyruvate <=> 1-Deoxy-D-xylulose 5-phosphate. Pyruvate + D-Glyceraldehyde 3-phosphate <=> 1-Deoxy-D-xylulose 5-phosphate + CO2 (R05636, EC 2.2.1.7). Catalysed by 1-deoxy-D-xylulose-5-phosphate synthase: 9304269, 9309577, 9319377.
(2) 1-Deoxy-D-xylulose 5-phosphate <=> 2-C-Methyl-D-erythritol 4-phosphate. 2-C-Methyl-D-erythritol 4-phosphate + NADP+ <=> 1-Deoxy-D-xylulose 5-phosphate + NADPH + H+ (R05688, EC 1.1.1.267). Catalysed by 1-deoxy-D-xylulose-5-phosphate reductoisomerase: 9300894.
